A KEGG organism pathway
Organism: Vibrio sp. EJY3 (Prokaryotes > Bacteria > other Gammaproteobacteria > Vibrio) (part 3 of 3)
Derived from the reference map by orthology, which does not show that the pathway is active here.

Further reactions:
* alpha-D-Glucose <=> beta-D-Glucose (R01602, EC 5.1.3.3). Catalysed by aldose 1-epimerase: VEJY3_09455, VEJY3_22611, galM (VEJY3_24156).
* beta-D-Glucose <=> beta-D-Glucose 6-phosphate. ATP + beta-D-Glucose <=> ADP + beta-D-Glucose 6-phosphate (R01600, EC 2.7.1.2). Catalysed by glucokinase: glk (VEJY3_21716).
* alpha-D-Glucose <=> alpha-D-Glucose 6-phosphate. ATP + alpha-D-Glucose <=> ADP + alpha-D-Glucose 6-phosphate (R01786, EC 2.7.1.2). Catalysed by glucokinase: glk.
* D-Glucose 1-phosphate <=> alpha-D-Glucose 6-phosphate (R00959, EC 5.4.2.2). Catalysed by phosphoglucomutase: VEJY3_03815.
* Butanal <=> Butanoyl-CoA. Butanal + CoA + NAD+ <=> Butanoyl-CoA + NADH + H+ (R01172, EC 1.2.1.10). Catalysed by acetaldehyde dehydrogenase / alcohol dehydrogenase: VEJY3_08620, VEJY3_11000; acetaldehyde dehydrogenase: VEJY3_06800.
* Butanoyl-CoA <=> Crotonoyl-CoA. Butanoyl-CoA + NAD+ <=> Crotonoyl-CoA + NADH + H+ (R01171, EC 1.3.1.44). Catalysed by enoyl-[acyl-carrier protein] reductase / trans-2-enoyl-CoA reductase (NAD+): VEJY3_05950, VEJY3_19916.
* myo-Inositol <=> 2,4,6/3,5-Pentahydroxycyclohexanone. myo-Inositol + NAD+ <=> 2,4,6/3,5-Pentahydroxycyclohexanone + NADH + H+ (R01183, EC 1.1.1.18). Catalysed by myo-inositol 2-dehydrogenase / D-chiro-inositol 1-dehydrogenase: VEJY3_08590, VEJY3_08675, VEJY3_21336.
* 2,4,6/3,5-Pentahydroxycyclohexanone <=> 3D-3,5/4-Trihydroxycyclohexane-1,2-dione. 2,4,6/3,5-Pentahydroxycyclohexanone <=> 3D-3,5/4-Trihydroxycyclohexane-1,2-dione + H2O (R02782, EC 4.2.1.44). Catalysed by inosose dehydratase: VEJY3_08680, VEJY3_21341.
* 3D-3,5/4-Trihydroxycyclohexane-1,2-dione <=> 5-Deoxy-D-glucuronate. 3D-3,5/4-Trihydroxycyclohexane-1,2-dione + H2O <=> 5-Deoxy-D-glucuronate (R08603, EC 3.7.1.22). Catalysed by 3D-(3,5/4)-trihydroxycyclohexane-1,2-dione acylhydrolase (decyclizing): VEJY3_08625.
* 5-Deoxy-D-glucuronate <=> 2-Deoxy-5-keto-D-gluconic acid (R08503, EC 5.3.1.30). Catalysed by 5-deoxy-glucuronate isomerase: VEJY3_08585.
* 2-Deoxy-5-keto-D-gluconic acid <=> 2-Deoxy-5-keto-D-gluconic acid 6-phosphate. 2-Deoxy-5-keto-D-gluconic acid + ATP <=> 2-Deoxy-5-keto-D-gluconic acid 6-phosphate + ADP (R05661, EC 2.7.1.92). Catalysed by 5-dehydro-2-deoxygluconokinase: VEJY3_08615, VEJY3_08630.
* 2-Deoxy-5-keto-D-gluconic acid 6-phosphate <=> Glycerone phosphate. 2-Deoxy-5-keto-D-gluconic acid 6-phosphate <=> 3-Oxopropanoate + Glycerone phosphate (R05378, EC 4.1.2.29). Catalysed by 6-phospho-5-dehydro-2-deoxy-D-gluconate aldolase: VEJY3_09325.
* Benzoyl phosphate <=> Benzoate. Benzoyl phosphate + H2O <=> Benzoate + Orthophosphate (R01421, EC 3.6.1.7). Catalysed by acylphosphatase: VEJY3_07725.
* Pyridoxamine <=> Pyridoxal. Pyridoxamine + H2O + Oxygen <=> Pyridoxal + Ammonia + Hydrogen peroxide (R01710, EC 1.4.3.5). Catalysed by pyridoxamine 5'-phosphate oxidase: VEJY3_24311.
* Pyridoxine <=> Pyridoxal. Pyridoxine + Oxygen <=> Pyridoxal + Hydrogen peroxide (R01711, EC 1.4.3.5). Catalysed by pyridoxamine 5'-phosphate oxidase: VEJY3_24311.
* L-Homoserine <=> O-Phospho-L-homoserine. ATP + L-Homoserine <=> ADP + O-Phospho-L-homoserine (R01771, EC 2.7.1.39). Catalysed by homoserine kinase: VEJY3_02235.
* O-Phospho-L-homoserine <=> L-Threonine. O-Phospho-L-homoserine + H2O <=> L-Threonine + Orthophosphate (R01466, EC 4.2.3.1). Catalysed by threonine synthase: VEJY3_02240.
* L-Threonine <=> Glycine. L-Threonine <=> Glycine + Acetaldehyde (R00751, EC 4.1.2.48). Catalysed by threonine aldolase: VEJY3_19471.
* L-Homoserine <=> L-Aspartate 4-semialdehyde. L-Homoserine + NAD+ <=> L-Aspartate 4-semialdehyde + NADH + H+ (R01773, EC 1.1.1.3). Catalysed by bifunctional aspartokinase / homoserine dehydrogenase 1: thrA; bifunctional aspartokinase / homoserine dehydrogenase 2: metL.
* L-Homoserine <=> L-Aspartate 4-semialdehyde. L-Homoserine + NADP+ <=> L-Aspartate 4-semialdehyde + NADPH + H+ (R01775, EC 1.1.1.3). Catalysed by bifunctional aspartokinase / homoserine dehydrogenase 1: thrA; bifunctional aspartokinase / homoserine dehydrogenase 2: metL.
* L-Homoserine <=> O-Succinyl-L-homoserine. Succinyl-CoA + L-Homoserine <=> CoA + O-Succinyl-L-homoserine (R01777, EC 2.3.1.46). Catalysed by homoserine O-succinyltransferase/O-acetyltransferase: VEJY3_08210.
* L-Rhamnose <=> L-Rhamnulose (R02437, EC 5.3.1.14). Catalysed by L-rhamnose isomerase: VEJY3_02910.
* L-Rhamnulose <=> L-Rhamnulose 1-phosphate. ATP + L-Rhamnulose <=> ADP + L-Rhamnulose 1-phosphate (R03014, EC 2.7.1.5). Catalysed by rhamnulokinase: rhaB (VEJY3_02915).
* L-Rhamnulose 1-phosphate <=> (S)-Lactaldehyde + Glycerone phosphate. L-Rhamnulose 1-phosphate <=> Glycerone phosphate + (S)-Lactaldehyde (R02263, EC 4.1.2.19). Catalysed by rhamnulose-1-phosphate aldolase: VEJY3_02905.
* (S)-Lactate <=> Pyruvate. (S)-Lactate + NAD+ <=> Pyruvate + NADH + H+ (R00703, EC 1.1.1.27). Catalysed by L-lactate dehydrogenase: VEJY3_16266.
* Trimethylamine N-oxide <=> Trimethylamine. Trimethylamine + 2 Ferricytochrome c + H2O <=> Trimethylamine N-oxide + 2 Ferrocytochrome c + 2 H+ (R02560, EC 1.7.2.3). Catalysed by trimethylamine-N-oxide reductase (cytochrome c): VEJY3_05665; trimethylamine-N-oxide reductase (cytochrome c): VEJY3_16171.
* N-Succinyl-LL-2,6-diaminoheptanedioate <=> LL-2,6-Diaminoheptanedioate. N-Succinyl-LL-2,6-diaminoheptanedioate + H2O <=> Succinate + LL-2,6-Diaminoheptanedioate (R02734, EC 3.5.1.18). Catalysed by succinyl-diaminopimelate desuccinylase: VEJY3_11675.
* LL-2,6-Diaminoheptanedioate <=> meso-2,6-Diaminoheptanedioate (R02735, EC 5.1.1.7). Catalysed by diaminopimelate epimerase: dapF (VEJY3_15050).
* meso-2,6-Diaminoheptanedioate <=> L-Lysine. meso-2,6-Diaminoheptanedioate <=> L-Lysine + CO2 (R00451, EC 4.1.1.20). Catalysed by diaminopimelate decarboxylase: VEJY3_15055.
* L-Fucose <=> L-Fuculose (R03163, EC 5.3.1.25, 5.3.1.3). Catalysed by L-fucose/D-arabinose isomerase: VEJY3_21156.
* L-Fuculose <=> L-Fuculose 1-phosphate. ATP + L-Fuculose <=> ADP + L-Fuculose 1-phosphate (R03241, EC 2.7.1.51). Catalysed by L-fuculokinase: VEJY3_21151.
* L-Fuculose 1-phosphate <=> (S)-Lactaldehyde + Glycerone phosphate. L-Fuculose 1-phosphate <=> Glycerone phosphate + (S)-Lactaldehyde (R02262, EC 4.1.2.17). Catalysed by L-fuculose-phosphate aldolase: VEJY3_21146.
* D-Fructose <=> D-Fructose 1-phosphate. Protein N(pi)-phospho-L-histidine + D-Fructose <=> Protein histidine + D-Fructose 1-phosphate (R03232, EC 2.7.1.202). Catalysed by fructose PTS system EIIBC or EIIC component: VEJY3_20171.
* 2-Carboxy-2,5-dihydro-5-oxofuran-2-acetate <=> 2-Oxo-2,3-dihydrofuran-5-acetate. 2-Carboxy-2,5-dihydro-5-oxofuran-2-acetate <=> 2-Oxo-2,3-dihydrofuran-5-acetate + CO2 (R03470, EC 4.1.1.44). Catalysed by 4-carboxymuconolactone decarboxylase: VEJY3_21396, VEJY3_21416, VEJY3_22546.
* 3-Hydroxy-3-(4-methylpent-3-en-1-yl)glutaryl-CoA <=> 7-Methyl-3-oxo-6-octenoyl-CoA. 3-Hydroxy-3-(4-methylpent-3-en-1-yl)glutaryl-CoA <=> 7-Methyl-3-oxo-6-octenoyl-CoA + Acetate (R08090, EC 4.1.3.4). Catalysed by hydroxymethylglutaryl-CoA lyase: VEJY3_18521, VEJY3_20641.
* 7-Methyl-3-oxo-6-octenoyl-CoA <=> 5-Methylhex-4-enoyl-CoA + Acetyl-CoA. 7-Methyl-3-oxo-6-octenoyl-CoA + CoA <=> 5-Methylhex-4-enoyl-CoA + Acetyl-CoA (R08091, EC 2.3.1.16). Catalysed by acetyl-CoA acyltransferase: fadA, fadI.
* (2E)-5-Methylhexa-2,4-dienoyl-CoA <=> 3-Hydroxy-5-methylhex-4-enoyl-CoA. (2E)-5-Methylhexa-2,4-dienoyl-CoA + H2O <=> 3-Hydroxy-5-methylhex-4-enoyl-CoA (R08093, EC 4.2.1.17). Catalysed by 3-hydroxyacyl-CoA dehydrogenase / enoyl-CoA hydratase / 3-hydroxybutyryl-CoA epimerase: fadJ; 3-hydroxyacyl-CoA dehydrogenase / enoyl-CoA hydratase / 3-hydroxybutyryl-CoA epimerase / enoyl-CoA isomerase: fadB.
* 3-Hydroxy-5-methylhex-4-enoyl-CoA <=> 5-Methyl-3-oxo-4-hexenoyl-CoA. 3-Hydroxy-5-methylhex-4-enoyl-CoA + NAD+ <=> 5-Methyl-3-oxo-4-hexenoyl-CoA + NADH + H+ (R08094, EC 1.1.1.35). Catalysed by 3-hydroxyacyl-CoA dehydrogenase / enoyl-CoA hydratase / 3-hydroxybutyryl-CoA epimerase: fadJ; 3-hydroxyacyl-CoA dehydrogenase / enoyl-CoA hydratase / 3-hydroxybutyryl-CoA epimerase / enoyl-CoA isomerase: fadB.
* 5-Methyl-3-oxo-4-hexenoyl-CoA <=> 3-Methylcrotonyl-CoA. 5-Methyl-3-oxo-4-hexenoyl-CoA + CoA <=> 3-Methylcrotonyl-CoA + Acetyl-CoA (R08095, EC 2.3.1.16). Catalysed by acetyl-CoA acyltransferase: fadA, fadI.
* 2-Aminoethylphosphonate <=> Phosphonoacetaldehyde. 2-Aminoethylphosphonate + Pyruvate <=> Phosphonoacetaldehyde + L-Alanine (R04152, EC 2.6.1.37). Catalysed by 2-aminoethylphosphonate-pyruvate transaminase: VEJY3_16561.
* O-Phospho-L-serine <=> 3-Phosphonooxypyruvate. O-Phospho-L-serine + 2-Oxoglutarate <=> 3-Phosphonooxypyruvate + L-Glutamate (R04173, EC 2.6.1.52). Catalysed by phosphoserine aminotransferase: VEJY3_06020.
* 2,3,4,5-Tetrahydrodipicolinate <=> (2S,4S)-4-Hydroxy-2,3,4,5-tetrahydrodipicolinate. 2,3,4,5-Tetrahydrodipicolinate + NAD+ + H2O <=> (2S,4S)-4-Hydroxy-2,3,4,5-tetrahydrodipicolinate + NADH + H+ (R04198, EC 1.17.1.8). Catalysed by 4-hydroxy-tetrahydrodipicolinate reductase: VEJY3_02125.
* 2,3,4,5-Tetrahydrodipicolinate <=> (2S,4S)-4-Hydroxy-2,3,4,5-tetrahydrodipicolinate. 2,3,4,5-Tetrahydrodipicolinate + NADP+ + H2O <=> (2S,4S)-4-Hydroxy-2,3,4,5-tetrahydrodipicolinate + NADPH + H+ (R04199, EC 1.17.1.8). Catalysed by 4-hydroxy-tetrahydrodipicolinate reductase: VEJY3_02125.
* 3-Chloro-cis,cis-muconate <=> Protoanemonin. 3-Chloro-cis,cis-muconate <=> Protoanemonin + Hydrochloric acid + CO2 (R05390, EC 5.5.1.1). Catalysed by muconate cycloisomerase: VEJY3_17896.
* 2-Hydroxy-2-hydropyrone-4,6-dicarboxylate <=> 2-Pyrone-4,6-dicarboxylate. 2-Hydroxy-2-hydropyrone-4,6-dicarboxylate + NAD+ <=> 2-Pyrone-4,6-dicarboxylate + NADH + H+ (R04278, EC 1.1.1.312). Catalysed by 2-hydroxy-4-carboxymuconate semialdehyde hemiacetal dehydrogenase: VEJY3_18041.
* 2-Pyrone-4,6-dicarboxylate <=> (1E)-4-Oxobut-1-ene-1,2,4-tricarboxylate. 2-Pyrone-4,6-dicarboxylate + H2O <=> (1E)-4-Oxobut-1-ene-1,2,4-tricarboxylate (R04277, EC 3.1.1.57). Catalysed by 2-pyrone-4,6-dicarboxylate lactonase: VEJY3_18106.
* 2-Hydroxy-2-hydropyrone-4,6-dicarboxylate <=> 2-Pyrone-4,6-dicarboxylate. 2-Hydroxy-2-hydropyrone-4,6-dicarboxylate + NADP+ <=> 2-Pyrone-4,6-dicarboxylate + NADPH + H+ (R04279, EC 1.1.1.312). Catalysed by 2-hydroxy-4-carboxymuconate semialdehyde hemiacetal dehydrogenase: VEJY3_18041.
* 2,3,4,5-Tetrahydrodipicolinate <=> N-Succinyl-2-L-amino-6-oxoheptanedioate. Succinyl-CoA + 2,3,4,5-Tetrahydrodipicolinate + H2O <=> CoA + N-Succinyl-2-L-amino-6-oxoheptanedioate (R04365, EC 2.3.1.117). Catalysed by 2,3,4,5-tetrahydropyridine-2,6-dicarboxylate N-succinyltransferase: VEJY3_12375.
* N-Succinyl-LL-2,6-diaminoheptanedioate <=> N-Succinyl-2-L-amino-6-oxoheptanedioate. N-Succinyl-LL-2,6-diaminoheptanedioate + 2-Oxoglutarate <=> N-Succinyl-2-L-amino-6-oxoheptanedioate + L-Glutamate (R04475, EC 2.6.1.17). Catalysed by acetylornithine/N-succinyldiaminopimelate aminotransferase: argD (VEJY3_14285).
* 4-Carboxy-4-hydroxy-2-oxoadipate <=> (1E,3E)-4-Hydroxybuta-1,3-diene-1,2,4-tricarboxylate. 4-Carboxy-4-hydroxy-2-oxoadipate <=> (1E)-4-Oxobut-1-ene-1,2,4-tricarboxylate + H2O (R04478, EC 4.2.1.83). Catalysed by 4-oxalmesaconate hydratase: VEJY3_18091.
* (1E,3E)-4-Hydroxybuta-1,3-diene-1,2,4-tricarboxylate <=> (1E)-4-Oxobut-1-ene-1,2,4-tricarboxylate. (1E)-4-Oxobut-1-ene-1,2,4-tricarboxylate <=> (1E,3E)-4-Hydroxybuta-1,3-diene-1,2,4-tricarboxylate (R07839, EC 5.3.2.8). Catalysed by 4-oxalomesaconate tautomerase: VEJY3_18101.
* Chloroacetaldehyde <=> Chloroacetic acid. Chloroacetaldehyde + NAD+ + H2O <=> Chloroacetic acid + NADH + H+ (R05286, EC 1.2.1.3). Catalysed by aldehyde dehydrogenase (NAD+): VEJY3_09310, VEJY3_23211.
* 4-Methylmuconolactone <=> 3-Methyl-cis,cis-hexadienedioate (R05300, EC 5.5.1.1). Catalysed by muconate cycloisomerase: VEJY3_17896.
* trans-3-Chloro-2-propene-1-ol <=> trans-3-Chloroallyl aldehyde. trans-3-Chloro-2-propene-1-ol + NAD+ <=> trans-3-Chloroallyl aldehyde + NADH + H+ (R05233, EC 1.1.1.1). Catalysed by S-(hydroxymethyl)glutathione dehydrogenase / alcohol dehydrogenase: VEJY3_16016; acetaldehyde dehydrogenase / alcohol dehydrogenase: VEJY3_08620, VEJY3_11000; alcohol dehydrogenase: VEJY3_21141, VEJY3_21836.
* trans-3-Chloroallyl aldehyde <=> trans-3-Chloroacrylic acid. trans-3-Chloroallyl aldehyde + H2O <=> trans-3-Chloroacrylic acid + 2 H+ (R05237, EC 1.2.1.3). Catalysed by aldehyde dehydrogenase (NAD+): VEJY3_09310, VEJY3_23211.
* cis-3-Chloro-2-propene-1-ol <=> cis-3-Chloroallyl aldehyde. cis-3-Chloro-2-propene-1-ol + NAD+ <=> cis-3-Chloroallyl aldehyde + NADH + H+ (R05234, EC 1.1.1.1). Catalysed by S-(hydroxymethyl)glutathione dehydrogenase / alcohol dehydrogenase: VEJY3_16016; acetaldehyde dehydrogenase / alcohol dehydrogenase: VEJY3_08620, VEJY3_11000; alcohol dehydrogenase: VEJY3_21141, VEJY3_21836.
* cis-3-Chloroallyl aldehyde <=> cis-3-Chloroacrylic acid. cis-3-Chloroallyl aldehyde + H2O <=> cis-3-Chloroacrylic acid + 2 H+ (R05238, EC 1.2.1.3). Catalysed by aldehyde dehydrogenase (NAD+): VEJY3_09310, VEJY3_23211.
* Benzoylacetyl-CoA <=> Benzoyl-CoA. Benzoylacetyl-CoA + CoA <=> Benzoyl-CoA + Acetyl-CoA (R05506, EC 2.3.1.16). Catalysed by acetyl-CoA acyltransferase: fadA, fadI.
* 3-(2,3-Dihydroxyphenyl)propanoate <=> 2-Hydroxy-6-oxonona-2,4-diene-1,9-dioate. 3-(2,3-Dihydroxyphenyl)propanoate + Oxygen <=> 2-Hydroxy-6-oxonona-2,4-diene-1,9-dioate (R04376, EC 1.13.11.16). Catalysed by 2,3-dihydroxyphenylpropionate 1,2-dioxygenase: mhpB.
* 3-(3-Hydroxyphenyl)propanoic acid <=> 3-(2,3-Dihydroxyphenyl)propanoate. 3-(3-Hydroxyphenyl)propanoic acid + Oxygen + NADH + H+ <=> 3-(2,3-Dihydroxyphenyl)propanoate + H2O + NAD+ (R06786, EC 1.14.13.127). Catalysed by 3-(3-hydroxy-phenyl)propionate hydroxylase: mhpA.
* Phenylpropanoate <=> cis-3-(Carboxy-ethyl)-3,5-cyclo-hexadiene-1,2-diol. Phenylpropanoate + Oxygen + NADH + H+ <=> cis-3-(Carboxy-ethyl)-3,5-cyclo-hexadiene-1,2-diol + NAD+ (R06782, EC 1.14.12.19). Catalysed by 3-phenylpropionate/trans-cinnamate dioxygenase ferredoxin reductase component: VEJY3_06590; 3-phenylpropionate/trans-cinnamate dioxygenase subunit alpha: VEJY3_06610; 3-phenylpropionate/trans-cinnamate dioxygenase subunit beta: VEJY3_06605; 3-phenylpropionate/trans-cinnamate dioxygenase ferredoxin component: VEJY3_06600.
* cis-3-(Carboxy-ethyl)-3,5-cyclo-hexadiene-1,2-diol <=> 3-(2,3-Dihydroxyphenyl)propanoate. cis-3-(Carboxy-ethyl)-3,5-cyclo-hexadiene-1,2-diol + NAD+ <=> 3-(2,3-Dihydroxyphenyl)propanoate + NADH + H+ (R06784, EC 1.3.1.87). Catalysed by 2,3-dihydroxy-2,3-dihydrophenylpropionate dehydrogenase: VEJY3_06595.
* 4-Chlorocatechol <=> 3-Chloro-cis,cis-muconate. 4-Chlorocatechol + Oxygen <=> 3-Chloro-cis,cis-muconate (R04258, EC 1.13.11.1). Catalysed by catechol 1,2-dioxygenase: VEJY3_17906.
* Lactoyl-CoA <=> (S)-Lactate. Lactoyl-CoA + Acetate <=> (S)-Lactate + Acetyl-CoA (R05508, EC 2.8.3.1). Catalysed by propionate CoA-transferase: VEJY3_19286.
* 4-Hydroxyphenacyl alcohol <=> 4-Hydroxybenzoate. 4-Hydroxyphenacyl alcohol + Oxygen <=> 4-Hydroxybenzoate + Formate (R01305, EC 1.13.11.41). Catalysed by 2,4'-dihydroxyacetophenone dioxygenase: VEJY3_17266.
* 1-Hydroxymethylnaphthalene <=> 1-Naphthaldehyde. 1-Hydroxymethylnaphthalene + NAD+ <=> 1-Naphthaldehyde + NADH + H+ (R06917, EC 1.1.1.1). Catalysed by S-(hydroxymethyl)glutathione dehydrogenase / alcohol dehydrogenase: VEJY3_16016; acetaldehyde dehydrogenase / alcohol dehydrogenase: VEJY3_08620, VEJY3_11000; alcohol dehydrogenase: VEJY3_21141, VEJY3_21836.
* (2-Naphthyl)methanol <=> 2-Naphthaldehyde. (2-Naphthyl)methanol + NAD+ <=> 2-Naphthaldehyde + NADH + H+ (R06927, EC 1.1.1.1). Catalysed by S-(hydroxymethyl)glutathione dehydrogenase / alcohol dehydrogenase: VEJY3_16016; acetaldehyde dehydrogenase / alcohol dehydrogenase: VEJY3_08620, VEJY3_11000; alcohol dehydrogenase: VEJY3_21141, VEJY3_21836.
* 2-Phenylacetamide <=> Phenylacetic acid. 2-Phenylacetamide + H2O <=> Phenylacetic acid + Ammonia (R02540, EC 3.5.1.4). Catalysed by amidase: VEJY3_06745.
* Phenylacetonitrile <=> Phenylacetic acid. Phenylacetonitrile + 2 H2O <=> Phenylacetic acid + Ammonia (R07855, EC 3.5.5.1). Catalysed by nitrilase: VEJY3_18251.
* Thiobenzamide <=> Thiobenzamide S-oxide. Thiobenzamide + Oxygen + NADPH + H+ <=> Thiobenzamide S-oxide + NADP+ + H2O (R07836, EC 1.14.13.-). Catalysed by monooxygenase: VEJY3_23006.
* Thiobenzamide S-oxide <=> Thiobenzamide S,S-dioxide. Thiobenzamide S-oxide + NADPH + H+ + Oxygen <=> Thiobenzamide S,S-dioxide + NADP+ + H2O (R07837, EC 1.14.13.-). Catalysed by monooxygenase: VEJY3_23006.
* Benzonitrile <=> Benzoate. Benzonitrile + 2 H2O <=> Benzoate + Ammonia (R05591, EC 3.5.5.1). Catalysed by nitrilase: VEJY3_18251.
* Benzamide <=> Benzoate. Benzamide + H2O <=> Benzoate + Ammonia (R05590, EC 3.5.1.4). Catalysed by amidase: VEJY3_06745.
* Trinitrotoluene <=> 4-Hydroxylamino-2,6-dinitrotoluene. Trinitrotoluene + 2 NADPH + 2 H+ <=> 4-Hydroxylamino-2,6-dinitrotoluene + 2 NADP+ + H2O (R08014, EC 1.-.-.-). Catalysed by N-ethylmaleimide reductase: VEJY3_09040, VEJY3_09045, VEJY3_20556, VEJY3_22356.
* Trinitrotoluene <=> 4-Hydroxylamino-2,6-dinitrotoluene. Trinitrotoluene + 2 NADH + 2 H+ <=> 4-Hydroxylamino-2,6-dinitrotoluene + 2 NAD+ + H2O (R08017, EC 1.-.-.-). Catalysed by N-ethylmaleimide reductase: VEJY3_09040, VEJY3_09045, VEJY3_20556, VEJY3_22356.
* Trinitrotoluene <=> 2-Hydroxylamino-4,6-dinitrotoluene. Trinitrotoluene + 2 NADH + 2 H+ <=> 2-Hydroxylamino-4,6-dinitrotoluene + 2 NAD+ + H2O (R08042, EC 1.-.-.-). Catalysed by N-ethylmaleimide reductase: VEJY3_09040, VEJY3_09045, VEJY3_20556, VEJY3_22356.
* 2-Fluorobenzoate <=> 2-Fluorocyclohexadiene-cis,cis-1,2-diol-1-carboxylate. 2-Fluorobenzoate + NADH + H+ + Oxygen <=> 2-Fluorocyclohexadiene-cis,cis-1,2-diol-1-carboxylate + NAD+ (R08100, EC 1.14.12.10). Catalysed by benzoate/toluate 1,2-dioxygenase subunit alpha: VEJY3_17911; benzoate/toluate 1,2-dioxygenase subunit beta: VEJY3_17916; benzoate/toluate 1,2-dioxygenase reductase component: VEJY3_17921.
* 2-Fluorobenzoate <=> 6-Fluorocyclohexadiene-cis,cis-1,2-diol-1-carboxylate. 2-Fluorobenzoate + NADH + H+ + Oxygen <=> 6-Fluorocyclohexadiene-cis,cis-1,2-diol-1-carboxylate + NAD+ (R08101, EC 1.14.12.10). Catalysed by benzoate/toluate 1,2-dioxygenase subunit alpha: VEJY3_17911; benzoate/toluate 1,2-dioxygenase subunit beta: VEJY3_17916; benzoate/toluate 1,2-dioxygenase reductase component: VEJY3_17921.
* 3-Fluorocatechol <=> 2-Fluoro-cis,cis-muconate. 3-Fluorocatechol + Oxygen <=> 2-Fluoro-cis,cis-muconate (R08114, EC 1.13.11.1). Catalysed by catechol 1,2-dioxygenase: VEJY3_17906.
* 4-Fluorocatechol <=> 3-Fluoro-cis,cis-muconate. 4-Fluorocatechol + Oxygen <=> 3-Fluoro-cis,cis-muconate (R08115, EC 1.13.11.1). Catalysed by catechol 1,2-dioxygenase: VEJY3_17906.
* 3-Fluoro-cis,cis-muconate <=> 4-Fluoromuconolactone (R08116, EC 5.5.1.1). Catalysed by muconate cycloisomerase: VEJY3_17896.
* 3-Fluorobenzoate <=> 3-Fluorocyclohexadiene-cis,cis-1,2-diol-1-carboxylate. 3-Fluorobenzoate + NADH + Oxygen + H+ <=> 3-Fluorocyclohexadiene-cis,cis-1,2-diol-1-carboxylate + NAD+ (R08108, EC 1.14.12.10). Catalysed by benzoate/toluate 1,2-dioxygenase subunit alpha: VEJY3_17911; benzoate/toluate 1,2-dioxygenase subunit beta: VEJY3_17916; benzoate/toluate 1,2-dioxygenase reductase component: VEJY3_17921.
* 3-Fluorocyclohexadiene-cis,cis-1,2-diol-1-carboxylate <=> 3-Fluorocatechol. 3-Fluorocyclohexadiene-cis,cis-1,2-diol-1-carboxylate + NAD+ <=> 3-Fluorocatechol + NADH + CO2 + H+ (R08111, EC 1.3.1.25). Catalysed by dihydroxycyclohexadiene carboxylate dehydrogenase: benD.
* 3-Fluorobenzoate <=> 5-Fluorocyclohexadiene-cis,cis-1,2-diol-1-carboxylate. 3-Fluorobenzoate + NADH + H+ + Oxygen <=> 5-Fluorocyclohexadiene-cis,cis-1,2-diol-1-carboxylate + NAD+ (R08109, EC 1.14.12.10). Catalysed by benzoate/toluate 1,2-dioxygenase subunit alpha: VEJY3_17911; benzoate/toluate 1,2-dioxygenase subunit beta: VEJY3_17916; benzoate/toluate 1,2-dioxygenase reductase component: VEJY3_17921.
* 5-Fluorocyclohexadiene-cis,cis-1,2-diol-1-carboxylate <=> 4-Fluorocatechol. 5-Fluorocyclohexadiene-cis,cis-1,2-diol-1-carboxylate + NAD+ <=> 4-Fluorocatechol + NADH + CO2 + H+ (R08112, EC 1.3.1.25). Catalysed by dihydroxycyclohexadiene carboxylate dehydrogenase: benD.
* 4-Fluorobenzoate <=> 4-Fluorocyclohexadiene-cis,cis-1,2-diol-1-carboxylate. 4-Fluorobenzoate + NADH + H+ + Oxygen <=> 4-Fluorocyclohexadiene-cis,cis-1,2-diol-1-carboxylate + NAD+ (R08110, EC 1.14.12.10). Catalysed by benzoate/toluate 1,2-dioxygenase subunit alpha: VEJY3_17911; benzoate/toluate 1,2-dioxygenase subunit beta: VEJY3_17916; benzoate/toluate 1,2-dioxygenase reductase component: VEJY3_17921.
* 4-Fluorocyclohexadiene-cis,cis-1,2-diol-1-carboxylate <=> 4-Fluorocatechol. 4-Fluorocyclohexadiene-cis,cis-1,2-diol-1-carboxylate + NAD+ <=> 4-Fluorocatechol + NADH + CO2 + H+ (R08113, EC 1.3.1.25). Catalysed by dihydroxycyclohexadiene carboxylate dehydrogenase: benD.
* Tetrachlorocatechol <=> Tetrachloro-cis,cis-muconate. Tetrachlorocatechol + Oxygen <=> Tetrachloro-cis,cis-muconate (R09134, EC 1.13.11.1). Catalysed by catechol 1,2-dioxygenase: VEJY3_17906.
* 3-O-Methylgallate <=> 2-Pyrone-4,6-dicarboxylate. 3-O-Methylgallate + Oxygen <=> 2-Pyrone-4,6-dicarboxylate + Methanol (R04280, EC 1.13.11.8). Catalysed by protocatechuate 4,5-dioxygenase, alpha chain: VEJY3_18111; protocatechuate 4,5-dioxygenase, beta chain: VEJY3_18116.
* Gallate <=> (1E)-4-Oxobut-1-ene-1,2,4-tricarboxylate. Gallate + Oxygen <=> (1E)-4-Oxobut-1-ene-1,2,4-tricarboxylate (R09565, EC 1.13.11.8). Catalysed by protocatechuate 4,5-dioxygenase, alpha chain: VEJY3_18111; protocatechuate 4,5-dioxygenase, beta chain: VEJY3_18116.
* 3-O-Methylgallate <=> 4-Carboxy-2-hydroxy-6-methoxy-6-oxohexa-2,4-dienoate. 3-O-Methylgallate + Oxygen <=> 4-Carboxy-2-hydroxy-6-methoxy-6-oxohexa-2,4-dienoate (R09272, EC 1.13.11.8). Catalysed by protocatechuate 4,5-dioxygenase, alpha chain: VEJY3_18111; protocatechuate 4,5-dioxygenase, beta chain: VEJY3_18116.
* 1D-chiro-Inositol <=> 1-Keto-D-chiro-inositol. 1D-chiro-Inositol + NAD+ <=> 1-Keto-D-chiro-inositol + NADH + H+ (R09951, EC 1.1.1.369). Catalysed by myo-inositol 2-dehydrogenase / D-chiro-inositol 1-dehydrogenase: VEJY3_08590, VEJY3_08675, VEJY3_21336.
* 1-Keto-D-chiro-inositol <=> 2,4,6/3,5-Pentahydroxycyclohexanone (R09952, EC 5.3.99.11). Catalysed by 2-keto-myo-inositol isomerase: VEJY3_08685.
* 3,6-Anhydro-alpha-L-galactopyranose <=> 3,6-Anhydro-L-galactonate. 3,6-Anhydro-alpha-L-galactopyranose + NAD+ + H2O <=> 3,6-Anhydro-L-galactonate + NADH + H+ (R10861, EC 1.2.1.92). Catalysed by 3,6-anhydro-alpha-L-galactose dehydrogenase: VEJY3_09240.
* 3,6-Anhydro-L-galactonate <=> 2-Dehydro-3-deoxy-L-galactonate (R10900, EC 5.5.1.25). Catalysed by 3,6-anhydro-L-galactonate cycloisomerase: VEJY3_09370.
* 3,6-Anhydro-alpha-L-galactopyranose <=> 3,6-Anhydro-L-galactonate. 3,6-Anhydro-alpha-L-galactopyranose + NADP+ + H2O <=> 3,6-Anhydro-L-galactonate + NADPH + H+ (R10862, EC 1.2.1.92). Catalysed by 3,6-anhydro-alpha-L-galactose dehydrogenase: VEJY3_09240.
* Oxamate <=> Ammonia + Oxalate. Oxamate + H2O <=> Oxalate + Ammonia (R11617, EC 3.5.1.126). Catalysed by oxamate amidohydrolase: VEJY3_06750.
* 3,24-Dioxocholest-4-en-26-oyl-CoA <=> 3-Oxochol-4-en-24-oyl-CoA. 3,24-Dioxocholest-4-en-26-oyl-CoA + CoA <=> 3-Oxochol-4-en-24-oyl-CoA + Propanoyl-CoA (R13467, EC 2.3.1.16). Catalysed by acetyl-CoA acyltransferase: fadA, fadI.
* 3,22-Dioxochol-4-en-24-oyl-CoA <=> 3-Oxopregnene-20-carboxyl-CoA. 3,22-Dioxochol-4-en-24-oyl-CoA + CoA <=> 3-Oxopregnene-20-carboxyl-CoA + Acetyl-CoA (R13471, EC 2.3.1.16). Catalysed by acetyl-CoA acyltransferase: fadA, fadI.
* 3-[(3aS,4S,5R,7aS)-5-Hydroxy-7a-methyl-1-oxooctahydro-1H-inden-4-yl]-3-oxopropanoyl-CoA <=> (3aS,4S,5R,7aS)-5-Hydroxy-7a-methyl-1-oxooctahydro-1H-indene-4-carboxyl-CoA + Acetyl-CoA. 3-[(3aS,4S,5R,7aS)-5-Hydroxy-7a-methyl-1-oxooctahydro-1H-inden-4-yl]-3-oxopropanoyl-CoA + CoA <=> (3aS,4S,5R,7aS)-5-Hydroxy-7a-methyl-1-oxooctahydro-1H-indene-4-carboxyl-CoA + Acetyl-CoA (R13479, EC 2.3.1.16). Catalysed by acetyl-CoA acyltransferase: fadA, fadI.
* 9-Carboxy-6-methyl-3,7-dioxononanoyl-CoA <=> 7-Carboxy-4-methyl-5-oxoheptanoyl-CoA. 9-Carboxy-6-methyl-3,7-dioxononanoyl-CoA + CoA <=> 7-Carboxy-4-methyl-5-oxoheptanoyl-CoA + Acetyl-CoA (R13483, EC 2.3.1.16). Catalysed by acetyl-CoA acyltransferase: fadA, fadI.

Other genes on the map:
* VEJY3_05660: cytochrome c-type protein TorC [K03532]
* torD (VEJY3_04790): chaperone protein TorD [K03533]
* VEJY3_02750: (2Fe-2S) ferredoxin [K04755]
* VEJY3_16166: cytochrome c-type protein TorY [K07821]

The pathway described above: Microbial metabolism in diverse environments - Vibrio sp. EJY3
KEGG pathway vej01120

Modules complete in this genome:
* Ectoine biosynthesis, aspartate => ectoine (M00033)
* Pentose phosphate pathway, oxidative phase, glucose-6P => ribulose-5P (M00006)
* Pentose phosphate pathway, non-oxidative phase, fructose-6P => ribose-5P (M00007)
* Entner-Doudoroff pathway, glucose-6P => glyceraldehyde-3P + pyruvate (M00008)
* Assimilatory sulfate reduction, sulfate => H2S (M00176)
* Trans-cinnamate degradation, trans-cinnamate => acetyl-CoA (M00545)
* Dissimilatory nitrate reduction, nitrate => ammonia (M00530)
* Benzoate degradation, benzoate => catechol / methylbenzoate => methylcatechol (M00551)
* Catechol ortho-cleavage, catechol => 3-oxoadipate (M00568)
* Phosphate acetyltransferase-acetate kinase pathway, acetyl-CoA => acetate (M00579)
* CAM (Crassulacean acid metabolism), dark (M00168)
* Nitrogen fixation, nitrogen => ammonia (M00175)
* Ectoine degradation, ectoine => aspartate (M00919)
* Methylcitrate cycle (M00982)

Related pathways:
* Glycolysis / Gluconeogenesis; Citrate cycle (TCA cycle); Pentose phosphate pathway; Fructose and mannose metabolism; Ascorbate and aldarate metabolism; Purine metabolism; Glycine, serine and threonine metabolism; Lysine biosynthesis; Lysine degradation; Tyrosine metabolism; Phenylalanine metabolism; Chlorocyclohexane and chlorobenzene degradation; Benzoate degradation; Fluorobenzoate degradation; Phosphonate and phosphinate metabolism; Inositol phosphate metabolism; Pyruvate metabolism; Dioxin degradation; Xylene degradation; Toluene degradation; Polycyclic aromatic hydrocarbon degradation; Chloroalkane and chloroalkene degradation; Naphthalene degradation; Aminobenzoate degradation; Glyoxylate and dicarboxylate metabolism; Nitrotoluene degradation; Styrene degradation; Methane metabolism; Carbon fixation by Calvin cycle; Other carbon fixation pathways; Vitamin B6 metabolism; Nicotinate and nicotinamide metabolism; Pinene, camphor and geraniol degradation; Nitrogen metabolism; Sulfur metabolism; Caprolactam degradation
